NT5040 (franciscozorrilla/melanie_screen_GEMs): Nitrogen metabolism
Organism: an organism or community that the file does not name
7 reactions and 4 genes.
The model file names no subsystems; reactions are grouped by the subsystem or pathway that their identifiers have in BiGG, VMH, KEGG or MetaCyc, so a group may be only a fragment of its pathway.

1. Allantoinase (ALLTN), EC 3.5.2.5
   Allantoin + H2O -> Allantoate + H+  (cytosol)
   Genes: NZ_DS499546_1_13

2. NADH:flavorubredoxin oxidoreductase (NHFRBO), EC 1.7.1.14
   H+ + NADH + 2 Nitric oxide -> H2O + Nitrous oxide + NAD+  (cytosol)
   Genes: NZ_DS499510_1_39

3. Nitrous oxide reductase (nadh) (N2OR), EC 1.7.99.6
   H+ + Nitrous oxide + NADH -> H2O + NAD+ + Nitrogen  (cytosol)

4. Nitrogenase (NIT1b)
   16 ATP + 16 H2O + 4 Ferredoxin (reduced form 4:2) + Nitrogen -> 16 ADP + 6 H+ + H2 + 2 Ammonium + 16 Phosphate + 4 Ferredoxin (oxidized form 4:2)  (cytosol)
   Genes: NZ_DS499516_1_179

5. Nitric oxide reductase (rubredoxin) (NORRDX)
   2 H+ + 2 Nitric oxide + 2 Rubredoxin reduced -> H2O + Nitrous oxide + 2 Rubredoxin oxidized  (cytosol)
   Genes: NZ_DS499510_1_39 or (NZ_DS499510_1_39 and NZ_DS499513_1_61)

6. Nitrite Reductase (Ubiquinole-8, periplasm) (NTRIR3pp)
   3 Ubiquinol-8 [cytosol] + 2 H+ [periplasm] + Nitrite [periplasm] -> 3 Ubiquinone-8 [cytosol] + 2 H2O [periplasm] + Ammonium [periplasm]

7. Ureidoglycolate hydrolase (UGLYCH), EC 3.5.3.19
   2 H+ + H2O + (-)-Ureidoglycolate -> CO2 + Glyoxylate + 2 Ammonium  (cytosol)